Path2Models BMID000000141701: Ubiquinone and other terpenoid-quinone biosynthesis
Organism: Rickettsia massiliae str. AZT80
19 reactions and 9 genes.
The model assigns no subsystems; reactions are grouped by the KEGG pathway of their KEGG reaction, so a group may be only a fragment of its pathway. Arrows are two-way because the pipeline did not curate directions.

1. S-adenosyl-L-methionine:3-(all-trans-octaprenyl)benzene-1,2-diol 2-O-methyltransferase, EC 2.1.1.222, 2.1.1.64
   H(+) + 2-methoxy-6-(all-trans-octaprenyl)phenol + S-adenosyl-L-homocysteine ⇌ S-adenosyl-L-methionine + 3-(all-trans-octaprenyl)benzene-1,2-diol  (intracellular)
   Genes: RMB_03155
   KEGG R04988

2. R04987, EC 1.14.13.-
   3-(all-trans-octaprenyl)benzene-1,2-diol + H2O + NADP(+) ⇌ H(+) + 2-octaprenylphenol + dioxygen + NADPH  (intracellular)
   Genes: RMB_02750
   KEGG R04987

3. 3-octaprenyl-4-hydroxybenzoate carboxy-lyase, EC 4.1.1.-
   H(+) + 4-hydroxy-3-octaprenylbenzoate ⇌ CO(2) + 2-octaprenylphenol  (intracellular)
   Genes: RMB_03940 or RMB_06805
   KEGG R04986

4. 4-hydroxy-3-polyprenylbenzoate carboxy-lyase, EC 4.1.1.-
   H(+) + 4-Hydroxy-3-polyprenylbenzoate ⇌ CO(2) + 2-Polyprenylphenol  (intracellular)
   Genes: RMB_03940 or RMB_06805
   KEGG R04985

5. 2-polyprenylphenol,NADPH:oxygen oxidoreductase (6-hydroxylating)
   H2O + NADP(+) + 2-Polyprenyl-6-hydroxyphenol ⇌ H(+) + dioxygen + 2-Polyprenylphenol + NADPH  (intracellular)
   Genes: RMB_02750
   KEGG R08768

6. R08775, EC 1.14.13.-
   H2O + NADP(+) + 2-Polyprenyl-3-methyl-5-hydroxy-6-methoxy-1,4-benzoquinone ⇌ H(+) + dioxygen + NADPH + 2-Polyprenyl-3-methyl-6-methoxy-1,4-benzoquinone  (intracellular)
   Genes: RMB_01375
   KEGG R08775

7. R08774, EC 2.1.1.201
   S-adenosyl-L-homocysteine + 2-Polyprenyl-3-methyl-6-methoxy-1,4-benzoquinone ⇌ S-adenosyl-L-methionine + 2-Polyprenyl-6-methoxy-1,4-benzoquinone  (intracellular)
   Genes: RMB_02745
   KEGG R08774

8. R08773, EC 1.14.13.-
   H2O + 2-Polyprenyl-6-methoxy-1,4-benzoquinone ⇌ dioxygen + 2-Polyprenyl-6-methoxyphenol  (intracellular)
   Genes: RMB_03715
   KEGG R08773

9. S-adenosyl-L-methionine:3-polyprenylcatechol 1-O-methyltransferase, EC 2.1.1.222
   H(+) + S-adenosyl-L-homocysteine + 2-Polyprenyl-6-methoxyphenol ⇌ S-adenosyl-L-methionine + 2-Polyprenyl-6-hydroxyphenol  (intracellular)
   Genes: RMB_03155
   KEGG R08769

10. R08781, EC 2.1.1.114, 2.1.1.64
   S-adenosyl-L-homocysteine + Ubiquinone ⇌ S-adenosyl-L-methionine + 2-Polyprenyl-3-methyl-5-hydroxy-6-methoxy-1,4-benzoquinone  (intracellular)
   Genes: RMB_03155
   KEGG R08781

11. R05614, EC 2.1.1.64
   H(+) + S-adenosyl-L-homocysteine + Ubiquinone-8 ⇌ S-adenosyl-L-methionine + 5-hydroxy-6-methoxy-3-methyl-2-octaprenyl-1,4-benzoquinone  (intracellular)
   Genes: RMB_03155
   KEGG R05614

12. R06859, EC 2.1.1.163
   H(+) + Phylloquinone + S-adenosyl-L-homocysteine ⇌ S-adenosyl-L-methionine + demethylphylloquinone  (intracellular)
   Genes: RMB_02745
   KEGG R06859

13. S-adenosyl-L-methione:demethylmenaquinone methyltransferase, EC 2.1.1.163
   H(+) + S-adenosyl-L-homocysteine + Menaquinone ⇌ S-adenosyl-L-methionine + 2-Demethylmenaquinone  (intracellular)
   Genes: RMB_02745
   KEGG R04993

14. methyltransferase, EC 2.1.1.163, 2.1.1.201
   H(+) + S-adenosyl-L-homocysteine + 2-Octaprenyl-3-methyl-6-methoxy-1,4-benzoquinone ⇌ S-adenosyl-L-methionine + 6-methoxy-2-octaprenyl-1,4-benzoquinone  (intracellular)
   Genes: RMB_02745
   KEGG R04990

15. R04989, EC 1.14.13.-
   2-methoxy-6-(all-trans-octaprenyl)phenol + dioxygen + NADPH ⇌ 6-methoxy-2-octaprenyl-1,4-benzoquinone + H2O + NADP(+)  (intracellular)
   Genes: RMB_03715
   KEGG R04989

16. R04984, EC 1.14.13.-
   H(+) + H2O + NADP(+) + 2-Hexaprenyl-3-methyl-5-hydroxy-6-methoxy-1,4-benzoquinone ⇌ H(+) + dioxygen + NADPH + 2-Hexaprenyl-3-methyl-6-methoxy-1,4-benzoquinone  (intracellular)
   Genes: RMB_01375
   KEGG R04984

17. L-tyrosine:2-oxoglutarate aminotransferase, EC 2.6.1.1, 2.6.1.5, 2.6.1.57, 2.6.1.9
   2-oxoglutarate + L-tyrosine zwitterion ⇌ 3-(4-hydroxyphenyl)pyruvate + L-glutamate  (intracellular)
   Genes: RMB_00560
   KEGG R00734

18. Polyisopentenylpyrolinate:4-hydroxybenzoate nonaprenyltransferase, EC 2.5.1.-, 2.5.1.39
   H(+) + diphosphate(3-) + 4-Hydroxy-3-polyprenylbenzoate ⇌ 4-hydroxybenzoate + all-trans-Polyprenyl diphosphate  (intracellular)
   Genes: RMB_02660
   KEGG R05000

19. all-trans-octaprenyl-diphosphate:4-hydroxybenzoate 3-octaprenyltransferase, EC 2.5.1.-, 2.5.1.39
   4-hydroxybenzoate + all-trans-Octaprenyl diphosphate ⇌ diphosphate(3-) + 4-hydroxy-3-octaprenylbenzoate  (intracellular)
   Genes: RMB_02660
   KEGG R05615